Gut microbiome atlas model msp_0127: Lipopolysaccharide biosynthesis
Organism: Ruminococcus sp. CAG:353 & sp. 2789STDY5834938 (metagenomic species pangenome msp_0127)
6 reactions.
The model file names no subsystems; reactions are grouped by the subsystem or pathway that their identifiers have in BiGG, VMH, KEGG or MetaCyc, so a group may be only a fragment of its pathway.

- CTP + KDO -> PPi + CMP-KDO in the cytosol. CTP:3-deoxy-D-manno-octulosonate cytidylyltransferase (EC 2.7.7.38), no gene assigned.
- CMP-KDO + Lipid IV(A) <-> CMP + KDO-lipid IV(A) in the cytosol. 3-deoxy-D-manno-octulosonic acid transferase (EC 2.-.-.-), no gene assigned.
- CMP-KDO + KDO-lipid IV(A) <-> CMP + kdo2-lipid iva in the cytosol. 3-deoxy-D-manno-octulosonic acid transferase (EC 2.-.-.-), no gene assigned.
- UDP-2,3-bis(3-hydroxytetradecanoyl)glucosamine + Lipid X <-> UDP + Lipid A disaccharide in the cytosol. UDP-2,3-bis(3-hydroxytetradecanoyl)-beta-D-glucosamine:2,3-bis-(3- (EC 2.4.1.182), no gene assigned.
- H2O + D-Glycero-D-manno-heptose1-7-bisphosphate -> Phosphate + H+ + D-Glycero-D-manno-heptose1-phosphate in the cytosol. D-glycero-D-manno-heptose 1,7-bisphosphate phosphatase (EC 3.1.-.-), no gene assigned.
- UDP-N-acetylglucosamine + HMA -> UDP-3-O-(beta-hydroxymyristoyl)-N-acetylglucosamine + ACP in the cytosol. (R)-3-Hydroxytetradecanoly-[acyl-carrier-protein]:UDP-N-acetyl- (EC 2.3.1.129), no gene assigned.